Glutathione metabolism in Streptococcus pneumoniae OXC141
Subsystem of AGORA2 Streptococcus pneumoniae OXC141, a genome-scale metabolic model of Streptococcus pneumoniae OXC141, version 2.01. It holds 5 reactions and 3 genes.

reaction | equation | compartment | EC | gene rule | PMID
AMPTASECG: Alanyl Aminopeptidase (Cys-Gly) | L-cysteinylglycine + H2O -> L-cysteine + Glycine | cytosol | 3.4.11.1, 3.4.11.2, 3.4.11.23, 3.4.13.-, 3.4.13.18 | SPNOXC_RS05350 or SPNOXC_RS01205 | -
GLUCYS: Gamma-Glutamylcysteine Synthetase | ATP + L-cysteine + L-glutamate -> ADP + gamma-L-Glutamyl-L-cysteine + H+ + phosphate | cytosol | 6.3.2.2 | - | -
GTHS: Glutathione Synthetase | ATP + gamma-L-Glutamyl-L-cysteine + Glycine -> ADP + Reduced glutathione + H+ + phosphate | cytosol | 6.3.2.3 | - | -
GTHRD: glutathione disulfide reductase | 2 Reduced glutathione + NADP+ <-> Oxidized glutathione + H+ + NADPH | cytosol | 1.8.1.7 | SPNOXC_RS03785 | -
GGTA: Gamma-glutamyltransferase | L-cysteinylglycine + L-glutamate -> Reduced glutathione + H2O | cytosol | 2.3.2.2 | - | -

Genes: SPNOXC_RS05350, SPNOXC_RS01205, SPNOXC_RS03785